BiGGr 562_48225: Glutamate metabolism
Organism: Escherichia coli (genome 562.48225)
4 reactions and 6 genes.
The model file names no subsystems; reactions are grouped by the subsystem or pathway that their identifiers have in BiGG, VMH, KEGG or MetaCyc, so a group may be only a fragment of its pathway.

- L-glutamine + H2O → L-glutamate(1-) + ammonium in the periplasm. glutaminase (EC 1.4.1.13, 1.4.7.1, 3.5.1.2), encoded by AOFEPFPN_00859.
- L-glutamate(1-) + hydron → gamma-aminobutyric acid + CO2 in the cytosol. Glutamate Decarboxylase (EC 4.1.1.15), encoded by AOFEPFPN_00198 or AOFEPFPN_02577.
- 2-oxoglutarate(2-) + L-glutamine + hydron + NADPH(4-) → 2 L-glutamate(1-) + NADP(3-) in the cytosol. glutamate synthase (NADPH) (EC 1.4.1.13), encoded by AOFEPFPN_00504 and AOFEPFPN_00505.
- ATP(4-) + L-glutamate(1-) + ammonium → ADP(3-) + L-glutamine + hydron + phosphate in the cytosol. glutamine synthetase (EC 6.3.1.2), encoded by AOFEPFPN_04966.

Genes: AOFEPFPN_00198, AOFEPFPN_02577, AOFEPFPN_00859, AOFEPFPN_00504, AOFEPFPN_00505, AOFEPFPN_04966